Purine and Pyrimidine Biosynthesis in Rudanella lutea DSM 19387
Subsystem of EMBL GEMs Rudanella lutea DSM 19387, a genome-scale metabolic model of Rudanella lutea DSM 19387. It holds 22 reactions and 20 genes.
The model file names no subsystems; reactions are grouped by the subsystem or pathway that their identifiers have in BiGG, VMH, KEGG or MetaCyc, so a group may be only a fragment of its pathway.

1. Adenylosuccinate synthase (ADSS), EC 6.3.4.4
   L-Aspartate + GTP + IMP => N6-(1,2-Dicarboxyethyl)-AMP + GDP + 2 H+ + Phosphate  (cytosol)
   Genes: WP_020657219.1

2. Adenylsuccinate lyase (ADSL1r), EC 4.3.2.2
   N6-(1,2-Dicarboxyethyl)-AMP <=> AMP + Fumarate  (cytosol)
   Genes: WP_019988609.1

3. Adenylosuccinate lyase (ADSL2r), EC 4.3.2.2
   (S)-2-[5-Amino-1-(5-phospho-D-ribosyl)imidazole-4-carboxamido]succinate <=> 5-Amino-1-(5-Phospho-D-ribosyl)imidazole-4-carboxamide + Fumarate  (cytosol)
   Genes: WP_019988609.1

4. Phosphoribosylaminoimidazolecarboxamide formyltransferase (AICART), EC 2.1.2.3
   10-Formyltetrahydrofolate + 5-Amino-1-(5-Phospho-D-ribosyl)imidazole-4-carboxamide <=> 5-Formamido-1-(5-phospho-D-ribosyl)imidazole-4-carboxamide + 5,6,7,8-Tetrahydrofolate  (cytosol)
   Genes: WP_019990691.1

5. IMP cyclohydrolase (IMPC), EC 3.5.4.10
   H2O + IMP <=> 5-Formamido-1-(5-phospho-D-ribosyl)imidazole-4-carboxamide  (cytosol)
   Genes: WP_019990691.1

6. Phosphoribosylglycinamide formyltransferase (GARFT), EC 2.1.2.2
   10-Formyltetrahydrofolate + N1-(5-Phospho-D-ribosyl)glycinamide <=> N2-Formyl-N1-(5-phospho-D-ribosyl)glycinamide + H+ + 5,6,7,8-Tetrahydrofolate  (cytosol)
   Genes: WP_019989766.1

7. Phosphoribosylformylglycinamidine synthase (PRFGS), EC 6.3.5.3
   ATP + N2-Formyl-N1-(5-phospho-D-ribosyl)glycinamide + L-Glutamine + H2O => ADP + 2-(Formamido)-N1-(5-phospho-D-ribosyl)acetamidine + L-Glutamate + H+ + Phosphate  (cytosol)
   Genes: WP_019987100.1 or WP_019989051.1

8. Phosphoribosylaminoimidazole synthase (PRAIS), EC 6.3.3.1
   ATP + 2-(Formamido)-N1-(5-phospho-D-ribosyl)acetamidine => ADP + 5-amino-1-(5-phospho-D-ribosyl)imidazole + 2 H+ + Phosphate  (cytosol)
   Genes: WP_019989276.1

9. Aspartate carbamoyltransferase (ASPCT), EC 2.1.3.2
   L-Aspartate + Carbamoyl phosphate => N-Carbamoyl-L-aspartate + H+ + Phosphate  (cytosol)
   Genes: WP_044130634.1

10. Dihydroorotase (DHORTS), EC 3.5.2.3
   (S)-Dihydroorotate + H2O <=> N-Carbamoyl-L-aspartate + H+  (cytosol)
   Genes: WP_019987563.1 or WP_019987846.1

11. CTP synthase (glutamine) (CTPS2), EC 6.3.4.2
   ATP + L-Glutamine + H2O + UTP => ADP + CTP + L-Glutamate + 2 H+ + Phosphate  (cytosol)
   Genes: WP_019987731.1

12. Dihydoorotic acid dehydrogenase (quinone8) (DHORD2)
   (S)-Dihydroorotate + Ubiquinone-8 => Orotate + Ubiquinol-8  (cytosol)
   Genes: WP_019988910.1

13. Orotate phosphoribosyltransferase (ORPT), EC 2.4.2.10
   Orotidine 5'-phosphate + Diphosphate <=> Orotate + 5-Phospho-alpha-D-ribose 1-diphosphate  (cytosol)
   Genes: WP_019986987.1

14. Glutamine phosphoribosyldiphosphate amidotransferase (GLUPRT), EC 2.4.2.14
   L-Glutamine + H2O + 5-Phospho-alpha-D-ribose 1-diphosphate => L-Glutamate + Diphosphate + 5-Phospho-beta-D-ribosylamine  (cytosol)
   Genes: WP_019989886.1

15. Phosphoribosylglycinamide synthase (PRAGSr), EC 6.3.4.13
   ATP + Glycine + 5-Phospho-beta-D-ribosylamine <=> ADP + N1-(5-Phospho-D-ribosyl)glycinamide + H+ + Phosphate  (cytosol)
   Genes: WP_027303152.1

16. Dihydroorotic acid (menaquinone-8) (DHORD5)
   (S)-Dihydroorotate + Menaquinone 8 => Menaquinol 8 + Orotate  (cytosol)
   Genes: WP_019988910.1

17. Dihydoorotic acid dehydrogenase  irreversible (DHORDi), EC 1.3.99.11
   (S)-Dihydroorotate + O2 => Hydrogen peroxide + Orotate  (cytosol)
   Genes: WP_019988910.1

18. IMP dehydrogenase (IMPD), EC 1.1.1.205
   H2O + IMP + Nicotinamide adenine dinucleotide => H+ + Nicotinamide adenine dinucleotide - reduced + Xanthosine 5'-phosphate  (cytosol)
   Genes: WP_019986416.1 or WP_019990341.1

19. GMP synthase (GMPS), EC 6.3.5.2
   ATP + Ammonium + Xanthosine 5'-phosphate => AMP + GMP + 2 H+ + Diphosphate  (cytosol)
   Genes: WP_019990797.1

20. GMP synthase (GMPS2), EC 6.3.5.2
   ATP + L-Glutamine + H2O + Xanthosine 5'-phosphate => AMP + L-Glutamate + GMP + 2 H+ + Diphosphate  (cytosol)
   Genes: WP_019990797.1

21. Orotidine-5'-phosphate decarboxylase (OMPDC), EC 4.1.1.23
   H+ + Orotidine 5'-phosphate => CO2 + UMP  (cytosol)
   Genes: WP_019988599.1

22. Phosphoribosylaminoimidazolesuccinocarboxamide synthase (PRASCSi), EC 6.3.2.6
   5-amino-1-(5-phospho-D-ribosyl)imidazole-4-carboxylate + L-Aspartate + ATP => (S)-2-[5-Amino-1-(5-phospho-D-ribosyl)imidazole-4-carboxamido]succinate + ADP + H+ + Phosphate  (cytosol)
   Genes: WP_019987185.1

Genes: WP_019988609.1, WP_020657219.1, WP_019990691.1, WP_044130634.1, WP_019987731.1, WP_019988910.1, WP_019987563.1, WP_019987846.1, WP_019989766.1, WP_019989886.1, WP_019990797.1, WP_019986416.1, WP_019990341.1, WP_019988599.1, WP_019986987.1, WP_027303152.1, WP_019989276.1, WP_019987185.1, WP_019987100.1, WP_019989051.1